Folate biosynthesis in an organism or community that the file does not name
Subsystem of SRR9206217.asm1 (Gibbons-Lab/2021_microbiome_course_data), a genome-scale metabolic model of an organism or community that the file does not name. It holds 6 reactions and 3 genes.
The model file names no subsystems; reactions are grouped by the subsystem or pathway that their identifiers have in BiGG, VMH, KEGG or MetaCyc, so a group may be only a fragment of its pathway.

1. Dihydrofolate:NAD+ oxidoreductase (DHFOR), EC 1.5.1.3
   Folate + H+ + NADH => 7,8-Dihydrofolate + NAD+  (cytosol)
   Genes: k141_43_16 or k141_43_28

2. Dihydroneopterin aldolase (DHNPA)
   Dihydroneopterin => 2 Amino 4 hydroxy 6 hydroxymethyl 7 8 dihydropteridine + Glycolaldehyde  (cytosol)

3. Dihydropteroate synthase (DHPS)
   2 Amino 4 hydroxy 6 hydroxymethyl 7 8 dihydropteridine + 4-Aminobenzoate => Dihydropteroate + H2O  (cytosol)
   Genes: k141_56_29

4. PABB, EC 2.6.1.85
   Chorismate + Ammonium => 4-amino-4-deoxychorismate + H2O  (cytosol)

5. 5,6,7,8-Tetrahydrofolate:NAD+ oxidoreductase (THFOR1), EC 1.5.1.3
   Folate + 2 H+ + 2 NADH => 2 NAD+ + 5,6,7,8-Tetrahydrofolate  (cytosol)
   Genes: k141_43_16 or k141_43_28

6. 5,6,7,8-Tetrahydrofolate:NADP+ oxidoreductase (THFOR2), EC 1.5.1.3
   Folate + 2 H+ + 2 NADPH => 2 NADP+ + 5,6,7,8-Tetrahydrofolate  (cytosol)
   Genes: k141_43_16 or k141_43_28